# Cardiolipin Biosynthesis CL(i-14:0/i-17:0/18:0/i-18:0) (SMP0458052)

Organism: Homo sapiens
Category: Metabolite Pathway / Metabolic

## Summary
Cardiolipin (CL) is an important component of the inner mitochondrial membrane where it constitutes about 20% of the total lipid composition. It is essential for the optimal function of numerous enzymes that are involved in mitochondrial energy metabolism (Wikipedia). Cardiolipin biosynthesis occurs mainly in the mitochondria, but there also exists an alternative synthesis route for CDP-diacylglycerol that takes place in the endoplasmic reticulum. This second route may supplement this pathway. All membrane-localized enzymes are coloured dark green in the image. First, dihydroxyacetone phosphate (or glycerone phosphate) from glycolysis is used by the cytosolic enzyme glycerol-3-phosphate dehydrogenase [NAD(+)] to synthesize sn-glycerol 3-phosphate. Second, the mitochondrial outer membrane enzyme glycerol-3-phosphate acyltransferase esterifies an acyl-group to the sn-1 position of sn-glycerol 3-phosphate to form 1-acyl-sn-glycerol 3-phosphate (lysophosphatidic acid or LPA). Third, the enzyme 1-acyl-sn-glycerol-3-phosphate acyltransferase converts LPA into phosphatidic acid (PA or 1,2-diacyl-sn-glycerol 3-phosphate) by esterifying an acyl-group to the sn-2 position of the glycerol backbone. PA is then transferred to the inner mitochondrial membrane to continue cardiolipin synthesis. Fourth, magnesium-dependent phosphatidate cytidylyltransferase catalyzes the conversion of PA into CDP-diacylglycerol. Fifth, CDP-diacylglycerol--glycerol-3-phosphate 3-phosphatidyltransferase synthesizes phosphatidylglycerophosphate (PGP). Sixth, phosphatidylglycerophosphatase and protein-tyrosine phosphatase dephosphorylates PGP to form phosphatidylglycerol (PG). Last, cardiolipin synthase catalyzes the synthesis of cardiolipin by transferring a phosphatidyl group from a second CDP-diacylglycerol to PG. It requires a divalent metal cation cofactor.

## Reactions among these elements
1. Dihydroxyacetone phosphate + NADH => Glycerol 3-phosphate + NAD; catalyst: Glycerol-3-phosphate dehydrogenase [NAD(+)], cytoplasmic (GPD1)
2. Isotetradecanoyl-CoA + Glycerol 3-phosphate => Coenzyme A + LysoPA(i-14:0/0:0); catalyst: Glycerol-3-phosphate acyltransferase (GPAM)
3. LysoPA(i-14:0/0:0) + Isoheptadecanoyl-CoA => PA(i-14:0/i-17:0) + Coenzyme A; catalyst: 1-Acyl-sn-glycerol-3-phosphate acyltransferase epsilon (AGPAT5)
4. Cytidine triphosphate + PA(i-14:0/i-17:0) => Pyrophosphate + CDP-DG(i-14:0/i-17:0); catalyst: Phosphatidate cytidylyltransferase 2 (CDS2)
5. CDP-DG(i-14:0/i-17:0) + Glycerol 3-phosphate => PGP(i-14:0/i-17:0) + Cytidine monophosphate; catalyst: CDP-diacylglycerol--glycerol-3-phosphate 3-phosphatidyltransferase, mitochondrial (PGS1)

## Proteins
Glycerol-3-phosphate dehydrogenase [NAD(+)], cytoplasmic (GPD1, P21695); 1-Acyl-sn-glycerol-3-phosphate acyltransferase epsilon (AGPAT5, Q9NUQ2); Phosphatidate cytidylyltransferase 2 (CDS2, O95674); CDP-diacylglycerol--glycerol-3-phosphate 3-phosphatidyltransferase, mitochondrial (PGS1, Q32NB8); Phosphatidylglycerophosphatase and protein-tyrosine phosphatase 1 (PTPMT1, Q8WUK0); Cardiolipin synthase (CRLS1, Q9UJA2); Glycerol-3-phosphate acyltransferase

## Genes in the diagram
GPAM

## Metabolites
CDP-DG(i-14:0/i-17:0); Coenzyme A; Cytidine monophosphate; Cytidine triphosphate; Dihydroxyacetone phosphate; Glycerol 3-phosphate; Hydrogen Ion; Isoheptadecanoyl-CoA; Isotetradecanoyl-CoA; LysoPA(i-14:0/0:0); NAD; NADH; PA(i-14:0/i-17:0); PG(16:0/16:0); PGP(i-14:0/i-17:0); Phosphate; Pyrophosphate; Water

## References
PMID 16678169, PMID 21173190, PMID 22409430, PMID 16460752, PMID 24549054, PMID 7772607, PMID 14702039, PMID 17974005